Phenylobacterium-zucineum (paromita98/RECONSTRUCTION-OF-GENOME-SCALE-METABOLIC-MODEL): L-histidine degradation III
Organism: Phenylobacterium zucineum
5 reactions and 4 genes.

- L-Histidine → NH3 + Urocanate in the cytosol. L-histidine ammonia-lyase (urocanate-forming) (EC 4.3.1.3), encoded by NC_011144_1_481992_483491.
- H2O + Urocanate → H+ + 4-Imidazolone-5-propanoate in the cytosol. 4,5-Dihydro-4-oxo-5-imidazolepropanoate hydro-lyase (EC 4.2.1.49), encoded by NC_011144_1_484327_485991.
- H+ + H2O + 4-Imidazolone-5-propanoate → N-Formimino-L-glutamate in the cytosol. 4-imidazolone-5-propanoate amidohydrolase (EC 3.5.2.7), encoded by NC_011144_1_480814_481983.
- 2 H+ + 5-Formiminotetrahydrofolate → NH3 + 5-10-Methenyltetrahydrofolate in the cytosol. 5-Formiminotetrahydrofolate ammonia-lyase (cyclizing) (EC 4.3.1.4), no gene assigned.
- H2O + 5-10-Methenyltetrahydrofolate ⇌ H+ + 10-Formyltetrahydrofolate in the cytosol. 5,10-Methenyltetrahydrofolate 5-hydrolase(decyclizing) (EC 3.5.4.9), encoded by NC_011144_1_2278064_2277186.